One subsystem of Genome-scale model of Yarrowia lipolytica W29 (yhong075-sketch/iyali26_gem), a genome-scale metabolic model of Yarrowia lipolytica: 34 reactions and 6 genes.

reaction | equation | compartment | EC | gene rule | PMID
fatty-acid--CoA ligase (decanoate) | CoA + ATP + decanoate => decanoyl-CoA + AMP + diphosphate | peroxisome | 6.2.1.3, 6.2.1.2 | YALI1_E19172g | -
fatty-acid--CoA ligase (dodecanoate) | CoA + ATP + laurate => lauroyl-CoA + AMP + diphosphate | peroxisome | - | YALI1_E19172g | -
fatty-acid--CoA ligase (hexadecanoate) | CoA + ATP + palmitate => palmitoyl-CoA + AMP + diphosphate | peroxisome | 6.2.1.3 | YALI1_E19172g | -
fatty-acid--CoA ligase (octanoate) | CoA + ATP + octanoate => octanoyl-CoA + AMP + diphosphate | peroxisome | 6.2.1.3, 6.2.1.2, 6.2.1.1 | YALI1_E19172g | -
fatty-acid--CoA ligase (tetradecanoate) | CoA + ATP + myristate => myristoyl-CoA + AMP + diphosphate | peroxisome | 6.2.1.3, 6.2.1.- | YALI1_E19172g | -
elongase I (3-oxotetradecanoyl-CoA) | lauroyl-CoA + malonyl-CoA => CoA + CO2 + 3-oxotetradecanoyl-CoA | endosomal membrane | 2.3.1.199, 2.3.1.- | YALI1_B26350g | -
B-ketoacyl-CoA reductase ((S)-3-hydroxytetradecanoyl-CoA) | H+_p+1 + 3-oxotetradecanoyl-CoA + NADPH => NADP(+)_C21H28N7O17P3 + (S)-3-hydroxytetradecanoyl-CoA | endosomal membrane | 1.1.1.330 | COBRAProtein882 | -
B-hydroxyacyl-CoA dehydratase (trans-tetradec-2-enoyl-CoA) | (S)-3-hydroxytetradecanoyl-CoA <=> H2O + trans-tetradec-2-enoyl-CoA + 4 H+_p+1 | endosomal membrane | 4.2.1.74, 4.2.1.134 | YALI1_F15781g | -
trans-2-enoyl-CoA reductase (n-C14:0CoA) | 5 H+_p+1 + NADPH + trans-tetradec-2-enoyl-CoA => myristoyl-CoA + NADP(+)_C21H28N7O17P3 | endosomal membrane | 1.3.1.93 | YALI1_A05116g | -
elongase I (3-oxopalmitoyl-CoA) | malonyl-CoA + myristoyl-CoA => 4 H+_p+1 + CoA + CO2 + 3-oxopalmitoyl-CoA | endosomal membrane | 2.3.1.199, 2.3.1.- | YALI1_B26350g | -
B-ketoacyl-CoA reductase ((S)-3-hydroxypalmitoyl-CoA) | 5 H+_p+1 + 3-oxopalmitoyl-CoA + NADPH => NADP(+)_C21H28N7O17P3 + (S)-3-hydroxypalmitoyl-CoA | endosomal membrane | 1.1.1.330 | COBRAProtein882 | -
B-hydroxyacyl-CoA dehydratase (trans-hexadec-2-enoyl-CoA) | (S)-3-hydroxypalmitoyl-CoA <=> H2O + trans-hexadec-2-enoyl-CoA | endosomal membrane | 4.2.1.74, 4.2.1.134 | YALI1_F15781g | -
trans-2-enoyl-CoA reductase (n-C16:0CoA) | H+_p+1 + NADPH + trans-hexadec-2-enoyl-CoA => palmitoyl-CoA + NADP(+)_C21H28N7O17P3 | endosomal membrane | 1.3.1.93 | YALI1_A05116g | -
elongase II (3-oxooctadecanoyl-CoA) | malonyl-CoA + palmitoyl-CoA => CoA + CO2 + 3-oxooctadecanoyl-CoA | endosomal membrane | 2.3.1.199, 2.3.1.- | YALI1_B26350g | -
B-ketoacyl-CoA reductase (3-hydroxyoctadecanoyl-CoA) | H+_p+1 + 3-oxooctadecanoyl-CoA + NADPH => NADP(+)_C21H28N7O17P3 + 3-hydroxyoctadecanoyl-CoA | endosomal membrane | 1.1.1.330 | COBRAProtein882 | -
B-hydroxyacyl-CoA dehydratase (trans-octadec-2-enoyl-CoA) | 3-hydroxyoctadecanoyl-CoA <=> H2O + trans-octadec-2-enoyl-CoA | endosomal membrane | 4.2.1.74, 4.2.1.134 | YALI1_F15781g | -
trans-2-enoyl-CoA reductase (n-C18:0CoA) | H+_p+1 + NADPH + trans-octadec-2-enoyl-CoA => stearoyl-CoA + NADP(+)_C21H28N7O17P3 | endosomal membrane | 1.3.1.93 | YALI1_A05116g | -
elongase II or III (3-oxoicosanoyl-CoA) | malonyl-CoA + stearoyl-CoA => CoA + CO2 + 3-oxoicosanoyl-CoA | endosomal membrane | 2.3.1.199, 2.3.1.- | YALI1_B26350g | -
B-ketoacyl-CoA reductase (3-hydroxyicosanoyl-CoA) | H+_p+1 + 3-oxoicosanoyl-CoA + NADPH => NADP(+)_C21H28N7O17P3 + 3-hydroxyicosanoyl-CoA | endosomal membrane | 1.1.1.330 | COBRAProtein882 | -
B-hydroxyacyl-CoA dehydratase (trans-icos-2-enoyl-CoA) | 3-hydroxyicosanoyl-CoA <=> H2O + trans-icos-2-enoyl-CoA | endosomal membrane | 4.2.1.74, 4.2.1.134 | YALI1_F15781g | -
trans-2-enoyl-CoA reductase (n-C20:0CoA) | H+_p+1 + NADPH + trans-icos-2-enoyl-CoA => icosanoyl-CoA + NADP(+)_C21H28N7O17P3 | endosomal membrane | 1.3.1.93 | YALI1_A05116g | -
elongase II or III (3-oxodocosanoyl-CoA) | H+_p+1 + malonyl-CoA + icosanoyl-CoA => CoA + CO2 + 3-oxodocosanoyl-CoA | endosomal membrane | 2.3.1.199, 2.3.1.- | YALI1_B26350g | -
B-ketoacyl-CoA reductase (3-hydroxydocosanoyl-CoA) | H+_p+1 + 3-oxodocosanoyl-CoA + NADPH => NADP(+)_C21H28N7O17P3 + 3-hydroxydocosanoyl-CoA | endosomal membrane | 1.1.1.330 | COBRAProtein882 | -
B-hydroxyacyl-CoA dehydratase (trans-docos-2-enoyl-CoA) | 3-hydroxydocosanoyl-CoA <=> H2O + trans-docos-2-enoyl-CoA | endosomal membrane | 4.2.1.74, 4.2.1.134 | YALI1_F15781g | -
trans-2-enoyl-CoA reductase (n-C22:0CoA) | H+_p+1 + NADPH + trans-docos-2-enoyl-CoA => docosanoyl-CoA + NADP(+)_C21H28N7O17P3 | endosomal membrane | 1.3.1.93 | YALI1_A05116g | -
elongase II or III (3-oxotetracosanoyl-CoA) | malonyl-CoA + docosanoyl-CoA => CoA + CO2 + 3-oxotetracosanoyl-CoA | endosomal membrane | 2.3.1.199, 2.3.1.- | YALI1_B26350g | -
B-ketoacyl-CoA reductase (3-hydroxytetracosanoyl-CoA) | H+_p+1 + 3-oxotetracosanoyl-CoA + NADPH => NADP(+)_C21H28N7O17P3 + 3-hydroxytetracosanoyl-CoA | endosomal membrane | 1.1.1.330 | COBRAProtein882 | -
B-hydroxyacyl-CoA dehydratase (trans-tetracos-2-enoyl-CoA) | 3-hydroxytetracosanoyl-CoA <=> H2O + trans-tetracos-2-enoyl-CoA | endosomal membrane | 4.2.1.74, 4.2.1.134 | YALI1_F15781g | -
trans-2-enoyl-CoA reductase (n-C24:0CoA) | H+_p+1 + NADPH + trans-tetracos-2-enoyl-CoA => tetracosanoyl-CoA + NADP(+)_C21H28N7O17P3 | endosomal membrane | 1.3.1.93 | YALI1_A05116g | -
elongase III (3-oxohexacosanoyl-CoA) | malonyl-CoA + tetracosanoyl-CoA => CoA + CO2 + 3-oxohexacosanoyl-CoA | endosomal membrane | 2.3.1.199, 2.3.1.- | YALI1_B26350g | -
B-ketoacyl-CoA reductase ((S)-3-hydroxyhexacosanoyl-CoA) | H+_p+1 + 3-oxohexacosanoyl-CoA + NADPH => NADP(+)_C21H28N7O17P3 + (S)-3-hydroxyhexacosanoyl-CoA | endosomal membrane | 1.1.1.330 | COBRAProtein882 | -
B-hydroxyacyl-CoA dehydratase (trans-hexacos-2-enoyl-CoA) | (S)-3-hydroxyhexacosanoyl-CoA <=> H2O + trans-hexacos-2-enoyl-CoA | endosomal membrane | 4.2.1.74, 4.2.1.134 | YALI1_F15781g | -
trans-2-enoyl-CoA reductase (n-C26:0CoA) | H+_p+1 + NADPH + trans-hexacos-2-enoyl-CoA => NADP(+)_C21H28N7O17P3 + hexacosanoyl-CoA | endosomal membrane | 1.3.1.93 | YALI1_A05116g | -
oleoyl-CoA desaturase (n-C18:1CoA - n-C18:2CoA), ER membrane | oleoyl-CoA + oxygen + NADH => 2 H2O + NAD + linoleoyl-CoA | endosomal membrane | 1.14.19.1 | YALI1_C07638g | -

Subsystem: Fatty acid elongation